Bacterial chemotaxis - Bacillus subtilis subsp. subtilis AG1839
KEGG pathway bsut02030
Organism: Bacillus subtilis subsp. subtilis AG1839 (Prokaryotes > Bacteria > Bacilli > Bacillus)
Projected from a reference pathway through KEGG orthologs, so not all of it need apply to this organism.
Class: Cellular Processes > Cell motility

## Interactions and regulation (reference wiring, genes placed by orthology)
Key: -> activation, -| inhibition, => induced expression, =| repressed expression, --- binding, -+- dissociation, ..> indirect effect, -/- lost interaction, ... state change.
cheA -> cheY/yneI; cheB; cheV (phosphorylation)
cheB -> tlpC group (tlpC, mcpC, yoaH, tlpB, mcpA, tlpA, mcpB, yvaQ) (demethylation, inhibition)
tlpC group -> the complex of cheW + cheA
cheY/yneI ..> the complex of fliY + fliM + fliG
cheY/yneI -+- cheC
cheC --- cheD
cheD -> tlpC group
the complex of fliY + fliM + fliG ..> the complex of motA/motP + motB/motS
cheR -> tlpC group (methylation, inhibition)
fliY -| cheY/yneI (dephosphorylation)
D-Ribose -> rbsB

## Genes
tlpC (BSUB_00394): methyl-accepting chemotaxis protein [K03406]
mcpC (BSUB_01520): methyl-accepting chemotaxis protein [K03406]
yoaH (BSUB_02001): methyl-accepting chemotaxis protein [K03406]
tlpB (BSUB_03338): methyl-accepting chemotaxis protein [K03406]
mcpA (BSUB_03339): methyl-accepting chemotaxis protein [K03406]
tlpA (BSUB_03340): methyl-accepting chemotaxis protein [K03406]
mcpB (BSUB_03341): methyl-accepting chemotaxis protein [K03406]
yvaQ (BSUB_03597): methyl-accepting transducer [K03406]
rbsB (BSUB_03829): ribose ABC transporter ribose-binding lipoprotein [K10439]
cheA (BSUB_01775): chemotactic two-component sensor histidine kinase [K03407; EC 2.7.13.3]
cheW (BSUB_01776): modulation of CheA activity in response to attractants (chemotaxis) [K03408]
cheY (BSUB_01765): regulator of chemotaxis and motility [K03413]
yneI (BSUB_01930): response regulator [K03413]
cheC (BSUB_01777): signal terminating phosphatase [K03410]
cheB (BSUB_01774): chemotaxis-specific methylesterase [K03412; EC 3.1.1.61, 3.5.1.44]
cheV (BSUB_01527): coupling protein and response regulator for CheA activity in response to attractants (chemotaxis) [K03415]
cheD (BSUB_01778): sequence specific deamidase [K03411; EC 3.5.1.44]
cheR (BSUB_02439): methyl-accepting chemotaxis protein [K00575; EC 2.1.1.80]
fliG (BSUB_01753): flagellar motor switch protein G [K02410]
fliM (BSUB_01763): flagellar motor switch protein FliM [K02416]
fliY (BSUB_01764): flagellar motor switch protein [K02417]
motA (BSUB_01489): flagellar motor protein MotA [K02556]
motP (BSUB_03165): flagellar motor protein MotP [K02556]
motB (BSUB_01488): flagellar motor protein MotB [K02557]
motS (BSUB_03164): flagellar motor protein MotS [K02557]
